Lactobacillus crispatus strain UMNLC16 (Tjmoutinho/Lactobacillus): Taurine and hypotaurine metabolism
Organism: Lactobacillus crispatus
3 reactions and 5 genes.
The model file names no subsystems; reactions are grouped by the subsystem or pathway that their identifiers have in BiGG, VMH, KEGG or MetaCyc, so a group may be only a fragment of its pathway.

1. ATP:acetate phosphotransferase (rxn00225_c), EC 2.7.2.1, 2.7.2.15
   ATP + Acetate <-> ADP + Acetylphosphate  (cytosol)
   Genes: 47770__SBML_DOTQSBML_DOT__peg_._1214 or 47770__SBML_DOTQSBML_DOT__peg_._1922 or 47770__SBML_DOTQSBML_DOT__peg_._947

2. acetyl-CoA:phosphate acetyltransferase (rxn00173_c), EC 2.3.1.8
   Phosphate + Acetyl-CoA <-> CoA + Acetylphosphate  (cytosol)
   Genes: 47770__SBML_DOTQSBML_DOT__peg_._1247

3. L-arginine:taurine amidinotransferase (rxn14301_c), EC 2.1.4.1
   L-Arginine + Taurine <-> Ornithine + Taurocyamine  (cytosol)
   Genes: 47770__SBML_DOTQSBML_DOT__peg_._626